AGORA2 Enterococcus faecium E0120: Cell wall biosynthesis
Organism: Enterococcus faecium E0120
57 reactions and 27 genes.

1. CDP-glycerol polyglycerophosphate glycerophosphotransferase
   N-Acetyl-beta-D-mannosaminyl-1,4-N-acetyl-D- glucosaminyldiphosphoundecaprenol + 45 CDPglycerol ⇌ 45 CMP + 45 H+ + Prenol-45n teichoic acid  (cytosol)

2. D-alanine-polyphosphoribitol ligase
   45 D-alanine + 45 ATP + Prenol-45n teichoic acid → 45 AMP + 45 H2O + 45 Diphosphate + Prenol-45n teichoic acid-alanine substituted  (cytosol)
   Genes: OGA_RS17190 and OGA_RS17185 and OGA_RS17195 and (OGA_RS17175 or OGA_RS17180)

3. Teichoic acid D-alanine substituted export
   Peptidoglycan polymer (n-1 subunits) + Prenol-45n teichoic acid-alanine substituted ⇌ glycerol teichoic acid (n=45), linked, D-ala substituted + Undecaprenyl phosphate  (cytosol)
   Genes: OGA_RS17605 and (OGA_RS17610 or OGA_RS15535)

4. UDP-N-acetylglucosamine:undecaprenylphosphate N-acetylglucosamine -1-phosphate transferase, EC 2.7.8.33
   UDP-N-acetyl-alpha-D-glucosamine(2-) + Undecaprenyl phosphate → UMP + Undecaprenyl diphospho N-acetyl-glucosamine  (cytosol)
   Genes: OGA_RS17555

5. Minor teichoic acid synthesis (n=30)
   H2O + 30 UDP-N-acetyl-D-galactosamine(2-) + 30 UDPglucose ⇌ minor teichoic acid (acetylgalactosamine glucose phosphate, n=30) + 30 UDP + 30 UMP  (cytosol)

6. phospho-N-acetylmuramoyl-pentapeptide-transferase (gamma-glutamate), EC 2.7.8.13
   UDP-N-acetylmuramoyl-L-alanyl-gamma-D-glutamyl-L-lysyl-D-alanyl-D-alanine + Undecaprenyl phosphate → Undecaprenyl-diphospho-N-acetylmuramoyl-L-alanyl-gamma-D-glutamyl-L-lysyl-D-alanyl-D-alanine + UMP  (cytosol)
   Genes: OGA_RS17390

7. UDP-N-acetylglucosamine-N-acetylmuramyl-(pentapeptide)pyrophosphoryl-undecaprenol N-acetylglucosamine transferase, EC 2.4.1.227
   Undecaprenyl-diphospho-N-acetylmuramoyl-L-alanyl-gamma-D-glutamyl-L-lysyl-D-alanyl-D-alanine + UDP-N-acetyl-alpha-D-glucosamine(2-) → H+ + Undecaprenyl-diphospho-N-acetylmuramoyl-(N-acetylglucosamine)-L-alanyl-gamma-D-glutamyl-L-lysyl-D-alanyl-D-alanine + UDP  (cytosol)
   Genes: OGA_RS17400

8. glutamine synthetase (uaaGgla), EC 6.3.1.2
   ATP + Ammonium + Undecaprenyl-diphospho-N-acetylmuramoyl-(N-acetylglucosamine)-L-alanyl-gamma-D-glutamyl-L-lysyl-D-alanyl-D-alanine → ADP + H+ + phosphate + Undecaprenyl-diphospho-N-acetylmuramoyl-(N-acetylglucosamine)-L-alanyl-D-isoglutaminyl-L-lysyl-D-alanyl-D-alanine  (cytosol)
   Genes: OGA_RS17005

9. phospho-N-acetylmuramoyl-pentapeptide-transferase (meso-2,6-diaminopimelate), EC 2.7.8.13
   Undecaprenyl phosphate + UDP-N-acetylmuramoyl-L-alanyl-D-glutamyl-meso-2,6-diaminopimeloyl-D-alanyl-D-alanine → Undecaprenyl-diphospho-N-acetylmuramoyl-L-alanyl-D-glutamyl-meso-2,6-diaminopimeloyl-D-alanyl-D-alanine + UMP  (cytosol)
   Genes: OGA_RS17390

10. UDP-N-acetylglucosamine-N-acetylmuramyl-(pentapeptide)pyrophosphoryl-undecaprenol N-acetylglucosamine transferase, EC 2.4.1.227
   UDP-N-acetyl-alpha-D-glucosamine(2-) + Undecaprenyl-diphospho-N-acetylmuramoyl-L-alanyl-D-glutamyl-meso-2,6-diaminopimeloyl-D-alanyl-D-alanine → H+ + Undecaprenyl-diphospho-N-acetylmuramoyl-(N-acetylglucosamine)-L-ala-D-glu-meso-2,6-diaminopimeloyl-D-ala-D-ala + UDP  (cytosol)
   Genes: OGA_RS17400

11. glutamine synthetase (uaagmda), EC 6.3.1.2
   ATP + Ammonium + Undecaprenyl-diphospho-N-acetylmuramoyl-(N-acetylglucosamine)-L-ala-D-glu-meso-2,6-diaminopimeloyl-D-ala-D-ala → ADP + H+ + phosphate + Undecaprenyl-diphospho-N-acetylmuramoyl-(N-acetylglucosamine)-L-alanyl-D-glutaminyl-meso-2,6-diaminopimeloyl-D-alanyl-D-alanine  (cytosol)
   Genes: OGA_RS17005

12. Peptidoglycan subunit synthesis
   Peptidoglycan polymer (n-1 subunits) + H+ + Undecaprenyl-diphospho-N-acetylmuramoyl-(N-acetylglucosamine)-L-ala-D-glu-meso-2,6-diaminopimeloyl-D-ala-D-ala → Peptidoglycan polymer (n subunits) + CO2 + Undecaprenyl diphosphate  (cytosol)
   Genes: OGA_RS08240 or OGA_RS19630 or OGA_RS11165

13. undecaprenyl-diphosphatase, EC 3.6.1.27
   H2O + Undecaprenyl diphosphate → H+ + phosphate + Undecaprenyl phosphate  (cytosol)
   Genes: OGA_RS07860

14. Teichoic acid glucose substituted export
   Peptidoglycan polymer (n-1 subunits) + Prenol-45n teichoic acid-glucose substituted ⇌ glycerol teichoic acid (n=45), linked, glucose substituted + Undecaprenyl phosphate  (cytosol)
   Genes: (OGA_RS17610 or OGA_RS15535) and OGA_RS17605

15. Teichoic acid unsubstituted export
   Peptidoglycan polymer (n-1 subunits) + Prenol-45n teichoic acid ⇌ glycerol teichoic acid (n=45), linked, unsubstituted + Undecaprenyl phosphate  (cytosol)
   Genes: (OGA_RS17610 or OGA_RS15535) and OGA_RS17605

16. Polyglycerol-phosphate alpha-glucosyltransferase
   Prenol-45n teichoic acid + 45 UDPglucose ⇌ 45 H+ + Prenol-45n teichoic acid-glucose substituted + 45 UDP  (cytosol)

17. glucosamine-1-phosphate N-acetyltransferase, EC 2.3.1.157
   Acetyl-CoA + D-Glucosamine 1-phosphate → N-Acetyl-D-glucosamine 1-phosphate + CoA + H+  (cytosol)
   Genes: 1138881.3.2512_5_4.peg

18. glutamine synthetase (uaaAgld), EC 6.3.1.2
   ATP + Ammonium + Undecaprenyl-diphospho-N-acetylmuramoyl-(N-acetylglucosamine)-L-alanyl-D-glutamyl-L-lysyl-D-alanyl-D-alanine → ADP + H+ + phosphate + Undecaprenyl-diphospho-N-acetylmuramoyl-(N-acetylglucosamine)-L-alanyl-D-glutaminyl-L-lysyl-D-alanyl-D-alanine  (cytosol)
   Genes: OGA_RS17005

19. Hexadecanoyl(palmitoyl)-glycerol-3-phosphate O-acyltransferase
   Glycerol 3-phosphate + fa6coa,Iso-C16:0 CoA Isohexadecanoyl-CoA ⇌ 1-hexadecanoyl-sn-glycerol 3-phosphate + CoA  (cytosol)
   Genes: OGA_RS07010 and OGA_RS13685

20. isoheptadecanoyl-UDP-glucosyltransferase (monoglucosyl)
   1,2-Diisoheptadecanoyl-sn-glycerol + UDPglucose ⇌ H+ + Monoglucosyl-1,2 diisoheptadecanoylglycerol + UDP  (cytosol)

21. isoheptadecanoyl-UDP-glucosyltransferase (diglucosyl)
   Monoglucosyl-1,2 diisoheptadecanoylglycerol + UDPglucose ⇌ Diglucosyl-1,2 diisoheptadecanoylglycerol + H+ + UDP  (cytosol)

22. isoheptadecanoyl-lipoteichoic acid synthesis (n=24), linked, unsubstituted, EC 2.7.8.12
   24 CDPglycerol + Diglucosyl-1,2 diisoheptadecanoylglycerol ⇌ 24 CMP + 24 H+ + Isoheptadecanoyllipoteichoic acid (n=24), linked, unsubstituted  (cytosol)

23. Isoheptadecanoyl-lipoteichoic acid synthesis n=24 linked glucose substituted
   Isoheptadecanoyllipoteichoic acid (n=24), linked, unsubstituted + 24 UDPglucose ⇌ 24 H+ + Isoheptadecanoyllipoteichoic acid (n=24), linked, glucose substituted + 24 UDP  (cytosol)

24. Isoheptadecanoyl-lipoteichoic acid synthesis n=24 unlinked D-alanine substituted
   24 D-alanine + 24 ATP + Isoheptadecanoyllipoteichoic acid (n=24), linked, unsubstituted → 24 AMP + 24 H2O + Isoheptadecanoyllipoteichoic acid (n=24), linked, D-alanine substituted + 24 Diphosphate  (cytosol)
   Genes: OGA_RS17195

25. isoheptadecanoyl-lipoteichoic acid synthesis (n=24), linked, N-acetylglucosamine substituted, EC 2.7.8.-
   Isoheptadecanoyllipoteichoic acid (n=24), linked, unsubstituted + 24 UDP-N-acetyl-alpha-D-glucosamine(2-) ⇌ 24 H+ + Isoheptadecanoyllipoteichoic acid (n=24), linked, N-acetyl-D-glucosamine + 24 UDP  (cytosol)
   Genes: OGA_RS17555

26. phosphoglucosamine mutase, EC 5.4.2.10
   D-Glucosamine 1-phosphate ⇌ D-Glucosamine 6-phosphate  (cytosol)
   Genes: 1138881.3.1329_3.peg or 1138881.3.761_3.peg

27. Stearoyl-glycerol-3-phosphate O-acyltransferase
   Glycerol 3-phosphate + Stearoyl-CoA (n-C18:0CoA) → 1-octadecanoyl-sn-glycerol 3-phosphate + CoA  (cytosol)
   Genes: OGA_RS07010 and OGA_RS13685

28. Stearoyl-UDP-glucosyltransferase monoglucosyl
   1,2-Diacyl-sn-glycerol (dioctadecanoyl, n-C18:0) + UDPglucose → H+ + Monoglucosyl-1,2 distearoylglycerol + UDP  (cytosol)

29. Stearoyl-UDP-glucosyltransferase diglucosyl
   Monoglucosyl-1,2 distearoylglycerol + UDPglucose → Diglucosyl-1,2 distearoylglycerol + H+ + UDP  (cytosol)

30. stearoyl-lipoteichoic acid synthesis (n=24), linked, unsubstituted, EC 2.7.8.12
   24 CDPglycerol + Diglucosyl-1,2 distearoylglycerol ⇌ 24 CMP + 24 H+ + Stearoyllipoteichoic acid (n=24), linked, unsubstituted  (cytosol)

31. Stearoyl-lipoteichoic acsd synthesis n=24 linked glucose substituted
   Stearoyllipoteichoic acid (n=24), linked, unsubstituted + 24 UDPglucose ⇌ 24 H+ + Stearoyllipoteichoic acid (n=24), linked, glucose substituted + 24 UDP  (cytosol)

32. Stearoyl-lipoteichoic acid synthesis n=24 unlinked D-alanine substituted
   24 D-alanine + 24 ATP + Stearoyllipoteichoic acid (n=24), linked, unsubstituted → 24 AMP + 24 H2O + 24 Diphosphate + Stearoyllipoteichoic acid (n=24), linked, D-alanine substituted  (cytosol)
   Genes: OGA_RS17195

33. stearoyl-lipoteichoic acid synthesis (n=24), linked, N-acetylglucosamine substituted, EC 2.7.8.-
   Stearoyllipoteichoic acid (n=24), linked, unsubstituted + 24 UDP-N-acetyl-alpha-D-glucosamine(2-) ⇌ 24 H+ + Stearoyllipoteichoic acid (n=24), linked, N-acetyl-D-glucosamine + 24 UDP  (cytosol)
   Genes: OGA_RS17555

34. Tetradecanoyl-CoA(myristoyl)-glycerol-3-phosphate O-acyltransferase
   Glycerol 3-phosphate + Tetradecanoyl-CoA (n-C14:0CoA) ⇌ 1-tetradecanoyl-sn-glycerol 3-phosphate + CoA  (cytosol)
   Genes: OGA_RS07010 and OGA_RS13685

35. DTDP-4-Dehydrorhamnose 3, 5-Epimerase, EC 5.1.3.13
   dTDP-4-dehydro-6-deoxy-alpha-D-glucose(2-) → dTDP-4-dehydro-6-deoxy-L-mannose(2-)  (cytosol)
   Genes: OGA_RS08455 or OGA_RS17580

36. anteisoheptadecanoyl-lipoteichoic acid synthesis (n=24), linked, unsubstituted, EC 2.7.8.12
   24 CDPglycerol + Diglucosyl-1,2 dianteisoheptadecanoylglycerol ⇌ Anteisoheptadecanoyllipoteichoic acid (n=24), linked, unsubstituted + 24 CMP + 24 H+  (cytosol)

37. Anteisoheptadecanoyl-lipoteichoic acid synthesis n=24 linked glucose substituted
   Anteisoheptadecanoyllipoteichoic acid (n=24), linked, unsubstituted + 24 UDPglucose ⇌ Anteisoheptadecanoyllipoteichoic acid (n=24), linked, glucose substituted + 24 H+ + 24 UDP  (cytosol)

38. Anteisoheptadecanoyl-lipoteichoic acid synthesis n=24 unlinked D-alanine substituted
   Anteisoheptadecanoyllipoteichoic acid (n=24), linked, unsubstituted + 24 D-alanine + 24 ATP → Anteisoheptadecanoyllipoteichoic acid (n=24), linked, D-alanine substituted + 24 AMP + 24 H2O + 24 Diphosphate  (cytosol)
   Genes: OGA_RS17195

39. anteisoheptadecanoyl-lipoteichoic acid synthesis (n=24), linked, N-acetylglucosamine substituted, EC 2.7.8.-
   Anteisoheptadecanoyllipoteichoic acid (n=24), linked, unsubstituted + 24 UDP-N-acetyl-alpha-D-glucosamine(2-) ⇌ Anteisoheptadecanoyllipoteichoic acid (n=24), linked, N-acetyl-D-glucosamine + 24 H+ + 24 UDP  (cytosol)
   Genes: OGA_RS17555

40. Myristoyl-lipoteichoic acid synthesis n=24 unlinked D-alanine substituted
   24 D-alanine + 24 ATP + Myristoyllipoteichoic acid (n=24), linked, unsubstituted → 24 AMP + 24 H2O + Myristoyllipoteichoic acid (n=24), linked, D-alanine substituted + 24 Diphosphate  (cytosol)
   Genes: OGA_RS17195

41. Palmitoyl-lipoteichoic acid synthesis n=24 unlinked D-alanine substituted
   24 D-alanine + 24 ATP + Palmitoyllipoteichoic acid (n=24), linked, unsubstituted → 24 AMP + 24 H2O + Palmitoyllipoteichoic acid (n=24), linked, D-alanine substituted + 24 Diphosphate  (cytosol)
   Genes: OGA_RS17195

42. Anteisopentadecanoyl-lipoteichoic acid synthesis n=24 unlinked D-alanine substituted
   Anteisopentadecanoyllipoteichoic acid (n=24), linked, unsubstituted + 24 D-alanine + 24 ATP → Anteisopentadecanoyllipoteichoic acid (n=24), linked, D-alanine substituted + 24 AMP + 24 H2O + 24 Diphosphate  (cytosol)
   Genes: OGA_RS17195

43. Isotetradecanoyl-lipoteichoic acid synthesis n=24 unlinked D-alanine substituted
   24 D-alanine + 24 ATP + Isotetradecanoyllipoteichoic acid (n=24), linked, unsubstituted → 24 AMP + 24 H2O + Isotetradecanoyllipoteichoic acid (n=24), linked, D-alanine substituted + 24 Diphosphate  (cytosol)
   Genes: OGA_RS17195

44. Isopentadecanoyl-lipoteichoic acid synthesis n=24 unlinked D-alanine substituted
   24 D-alanine + 24 ATP + Isopentadecanoyllipoteichoic acid (n=24), linked, unsubstituted → 24 AMP + 24 H2O + Isopentadecanoyllipoteichoic acid (n=24), linked, D-alanine substituted + 24 Diphosphate  (cytosol)
   Genes: OGA_RS17195

45. Isohexadecanoyl-lipoteichoic acid synthesis n=24 unlinked D-alanine substituted
   24 D-alanine + 24 ATP + Isohexadecanoyllipoteichoic acid (n=24), linked, unsubstituted → 24 AMP + 24 H2O + Isohexadecanoyllipoteichoic acid (n=24), linked, D-alanine substituted + 24 Diphosphate  (cytosol)
   Genes: OGA_RS17195

46. myristoyl-lipoteichoic acid synthesis (n=24), linked, N-acetylglucosamine substituted, EC 2.7.8.-
   Myristoyllipoteichoic acid (n=24), linked, unsubstituted + 24 UDP-N-acetyl-alpha-D-glucosamine(2-) ⇌ 24 H+ + Myristoyllipoteichoic acid (n=24), linked, N-acetyl-D-glucosamine + 24 UDP  (cytosol)
   Genes: OGA_RS17555

47. palmitoyl-lipoteichoic acid synthesis (n=24), linked, N-acetylglucosamine substituted, EC 2.7.8.-
   Palmitoyllipoteichoic acid (n=24), linked, unsubstituted + 24 UDP-N-acetyl-alpha-D-glucosamine(2-) ⇌ 24 H+ + Palmitoyllipoteichoic acid (n=24), linked, N-acetyl-D-glucosamine + 24 UDP  (cytosol)
   Genes: OGA_RS17555

48. anteisopentadecanoyl-lipoteichoic acid synthesis (n=24), linked, N-acetylglucosamine substituted, EC 2.7.8.-
   Anteisopentadecanoyllipoteichoic acid (n=24), linked, unsubstituted + 24 UDP-N-acetyl-alpha-D-glucosamine(2-) ⇌ Anteisopentadecanoyllipoteichoic acid (n=24), linked, N-acetyl-D-glucosamine + 24 H+ + 24 UDP  (cytosol)
   Genes: OGA_RS17555

49. isotetradecanoyl-lipoteichoic acid synthesis (n=24), linked, N-acetylglucosamine substituted, EC 2.7.8.-
   Isotetradecanoyllipoteichoic acid (n=24), linked, unsubstituted + 24 UDP-N-acetyl-alpha-D-glucosamine(2-) ⇌ 24 H+ + Isotetradecanoyllipoteichoic acid (n=24), linked, N-acetyl-D-glucosamine + 24 UDP  (cytosol)
   Genes: OGA_RS17555

50. isopentadecanoyl-lipoteichoic acid synthesis (n=24), linked, N-acetylglucosamine substituted, EC 2.7.8.-
   Isopentadecanoyllipoteichoic acid (n=24), linked, unsubstituted + 24 UDP-N-acetyl-alpha-D-glucosamine(2-) ⇌ 24 H+ + Isopentadecanoyllipoteichoic acid (n=24), linked, N-acetyl-D-glucosamine + 24 UDP  (cytosol)
   Genes: OGA_RS17555

51. isohexadecanoyl-lipoteichoic acid synthesis (n=24), linked, N-acetylglucosamine substituted, EC 2.7.8.-
   Isohexadecanoyllipoteichoic acid (n=24), linked, unsubstituted + 24 UDP-N-acetyl-alpha-D-glucosamine(2-) ⇌ 24 H+ + Isohexadecanoyllipoteichoic acid (n=24), linked, N-acetyl-D-glucosamine + 24 UDP  (cytosol)
   Genes: OGA_RS17555

52. UDP-N-acetylenolpyruvoylglucosamine reductase, EC 1.1.1.158
   H+ + NADPH + UDP-N-acetyl-3-O-(1-carboxyvinyl)-D-glucosamine → NADP+ + UDP-N-acetylmuramate  (cytosol)
   Genes: OGA_RS11905

53. UDP-N-acetylmuramoyl-L-alanine synthetase, EC 6.3.2.8
   L-alanine + ATP + UDP-N-acetylmuramate → ADP + H+ + phosphate + UDP-N-acetylmuramoyl-L-alanine  (cytosol)
   Genes: OGA_RS09630

54. UDP-N-acetylmuramoyl-L-alanyl-D-glutamate synthetase, EC 6.3.2.9
   ATP + D-Glutamate + UDP-N-acetylmuramoyl-L-alanine → ADP + H+ + phosphate + UDP-N-acetylmuramoyl-L-alanyl-D-glutamate  (cytosol)
   Genes: OGA_RS17395

55. UDP-N-acetylmuramoyl-L-alanyl-D-glutamyl-meso-2,6-diaminopimelate synthetase, EC 6.3.2.13
   meso-2,6-Diaminoheptanedioate + ATP + UDP-N-acetylmuramoyl-L-alanyl-D-glutamate → ADP + H+ + phosphate + UDP-N-acetylmuramoyl-L-alanyl-D-gamma-glutamyl-meso-2,6-diaminopimelate  (cytosol)

56. UDP-N-acetylmuramoyl-L-alanyl-D-glutamyl-meso-2,6-diaminopimeloyl-D-alanyl-D-alanine synthetase, EC 6.3.2.15
   D-Alanyl-D-alanine + ATP + UDP-N-acetylmuramoyl-L-alanyl-D-gamma-glutamyl-meso-2,6-diaminopimelate → ADP + H+ + phosphate + UDP-N-acetylmuramoyl-L-alanyl-D-glutamyl-meso-2,6-diaminopimeloyl-D-alanyl-D-alanine  (cytosol)

57. Undecaprenyl diphosphate synthase, EC 2.5.1.31
   Farnesyl diphosphate + 8 Isopentenyl diphosphate → 8 Diphosphate + Undecaprenyl diphosphate  (cytosol)
   Genes: OGA_RS10160